2026097.4 (emmamglass/Gardnerella_Pangenome): genome-scale metabolic model of Bifidobacteriaceae bacterium VN002
File 2026097.4.sbml in the GitHub repository emmamglass/Gardnerella_Pangenome.

The model has 733 reactions, 808 metabolites and 483 genes. Metabolites by compartment: cytosol 762, extracellular 46.
The model file names no subsystems; reactions are grouped by the subsystem or pathway that their identifiers have in BiGG, VMH, KEGG or MetaCyc, so a group may be only a fragment of its pathway.

Subsystems (reactions, genes):
- Reactions with no subsystem: 91, 65
- Purine metabolism: 66, 77
- Exchange and demand reactions: 47, 0
- Transport: 44, 0
- Pyrimidine metabolism: 38, 56
- Fatty acid biosynthesis: 36, 6
- Aminoacyl-tRNA biosynthesis: 20, 23
- Glycolysis / Gluconeogenesis: 19, 25
- Starch and sucrose metabolism: 16, 19
- Arginine and proline metabolism: 15, 14
- Cysteine and methionine metabolism: 15, 17
- Pentose phosphate pathway: 14, 21
- One carbon pool by folate: 14, 9
- Amino sugar and nucleotide sugar metabolism: 13, 12
- Porphyrin and chlorophyll metabolism: 13, 14
- Phenylalanine, tyrosine and tryptophan biosynthesis: 13, 17
- Folate biosynthesis: 11, 4
- Terpenoid backbone biosynthesis: 10, 8
- Glycine, serine and threonine metabolism: 10, 12
- Nicotinate and nicotinamide metabolism: 10, 14
- Alanine, aspartate and glutamate metabolism: 10, 13
- Peptidoglycan biosynthesis: 8, 14
- Galactose metabolism: 8, 11
- Fructose and mannose metabolism: 8, 8
- Pantothenate and CoA biosynthesis: 8, 6
- Ubiquinone and other terpenoid-quinone biosynthesis: 7, 4
- Selenocompound metabolism: 6, 15
- Phenylalanine metabolism: 6, 8
- Drug metabolism - other enzymes: 6, 6
- Streptomycin biosynthesis: 6, 8
- Thiamine metabolism: 6, 4
- Riboflavin metabolism: 5, 5
- Glycerolipid metabolism: 5, 8
- Glycerophospholipid metabolism: 5, 5
- Butanoate metabolism: 4, 3
- Pyruvate metabolism: 4, 4
- Tyrosine metabolism: 4, 5
- Propanoate metabolism: 4, 5
- Vitamin B6 metabolism: 4, 4
- Valine, leucine and isoleucine degradation: 4, 3
- Limonene and pinene degradation: 4, 1
- Sphingolipid metabolism: 3, 5
- Lysine biosynthesis: 3, 5
- Drug metabolism - cytochrome P450: 3, 1
- Nitrogen metabolism: 3, 5
- Aminobenzoate degradation: 3, 3
- Glyoxylate and dicarboxylate metabolism: 3, 6
- Carbon fixation in photosynthetic organisms: 3, 5
- D-Glutamine and D-glutamate metabolism: 3, 5
- Valine, leucine and isoleucine biosynthesis: 3, 3
- Tryptophan metabolism: 3, 3
- Inositol phosphate metabolism: 3, 1
- Cyanoamino acid metabolism: 2, 1
- Chloroalkane and chloroalkene degradation: 2, 3
- Naphthalene degradation: 2, 2
- Fatty Acid Degradation: 2, 3
- Pentose and glucuronate interconversions: 2, 5
- D-Alanine metabolism: 2, 3
- Glutathione metabolism: 2, 1
- Biotin metabolism: 2, 2
- Methane metabolism: 2, 2
- Citrate cycle (TCA cycle): 2, 3
- Histidine metabolism: 2, 1
- yersiniabactin biosynthesis: 2, 0
- Steroid hormone biosynthesis: 1, 1
- Phenylpropanoid biosynthesis: 1, 1
- Metabolism of xenobiotics by cytochrome P450: 1, 1
- Retinol metabolism: 1, 1
- Chlorocyclohexane and chlorobenzene degradation: 1, 1
- molybdenum cofactor biosynthesis: 1, 3
- Fatty acid elongation: 1, 1
- S-methyl-5'-thioadenosine degradation III: 1, 1
- Synthesis and degradation of ketone bodies: 1, 1
- lactose degradation II: 1, 2
- Biosynthesis of ansamycins: 1, 2
- enterobacterial common antigen biosynthesis: 1, 1
- N-Glycan biosynthesis: 1, 1
- Zeatin biosynthesis: 1, 1
- Glycosphingolipid biosynthesis - ganglio series: 1, 2
- Taurine and hypotaurine metabolism: 1, 1
- Styrene degradation: 1, 2
- Butirosin and neomycin biosynthesis: 1, 1
- cyanate degradation: 1, 1
- superpathway of seleno-compound metabolism: 1, 2
- Caprolactam degradation: 1, 1
- Sulfur metabolism: 1, 1
- Ascorbate and aldarate metabolism: 1, 1
- Nitrotoluene degradation: 1, 1
- lovastatin biosynthesis: 1, 0
- Steroid biosynthesis: 1, 0
- L-methionine biosynthesis I: 1, 0
- assimilatory sulfate reduction II: 1, 0
- oleate biosynthesis III (cyanobacteria): 1, 0
- superpathway of coenzyme A biosynthesis III (mammals): 1, 0
- ribose phosphorylation: 1, 0
- indolmycin biosynthesis: 1, 0
- superpathway of chorismate metabolism: 1, 0
- superpathway of indole-3-acetate conjugate biosynthesis: 1, 0
- pyridoxal 5'-phosphate biosynthesis II: 1, 0
- hydrogen sulfide biosynthesis II (mammalian): 1, 0
- hydrogen production I: 1, 0
- heptadecane biosynthesis: 1, 0
- nitrogen fixation I (ferredoxin): 1, 0

Biomass reaction Biomass Reaction: 0.4 Protein biosynthesis + 0.15 RNA transcription + 0.05 DNA replication + 0.05 Lipid + 0.2 Cofactor Pool + 20 H2O + 20 ATP => Biomass + 20 ADP + 20 Phosphate